One subsystem of 1723384.0 (lanl/friendlyNets), a genome-scale metabolic model of Fenollaria timonensis: 7 reactions and 5 genes.
The model file names no subsystems; reactions are grouped by the subsystem or pathway that their identifiers have in BiGG, VMH, KEGG or MetaCyc, so a group may be only a fragment of its pathway.

- Nicotinamide ribonucleotide + ATP -> NAD + PPi in the cytosol. ATP:nicotinamide-nucleotide adenylyltransferase (EC 2.7.7.1, 2.7.7.18), encoded by WP_058260521.1.
- ATP + NAD -> NADP + ADP + H+ in the cytosol. ATP:NAD+ 2'-phosphotransferase (EC 2.7.1.23), encoded by WP_058260080.1.
- Nicotinate ribonucleotide + H2O -> Nicotinate D-ribonucleoside + Phosphate in the cytosol. Nicotinate D-ribonucleotide phosphohydrolase (EC 3.1.3.5), encoded by WP_058259365.1.
- ATP + Nicotinate ribonucleotide <-> Deamido-NAD + PPi in the cytosol. ATP:nicotinamide-nucleotide adenylyltransferase (EC 2.7.7.1, 2.7.7.18), encoded by WP_058260521.1.
- ATP + NH3 + Deamido-NAD -> NAD + PPi + AMP + 2 H+ in the cytosol. deamido-NAD+:ammonia ligase (AMP-forming) (EC 6.3.1.5, 6.3.5.1), encoded by WP_082244099.1.
- Niacin + H2O + ATP + PRPP -> ADP + Phosphate + PPi + H+ + Nicotinate ribonucleotide in the cytosol. nicotinic acid mononucleotide pyrophosphorylase (EC 2.4.2.11, 6.3.4.21), encoded by WP_058259797.1.
- PPi + Nicotinate ribonucleotide <-> PRPP + Niacin in the cytosol. Nicotinate D-ribonucleotide:diphosphate phosphoribosyltransferase (EC 2.4.2.11), encoded by WP_058259797.1.

Genes: WP_058259365.1, WP_058260521.1, WP_058259797.1, WP_058260080.1, WP_082244099.1

Subsystem: Nicotinate and nicotinamide metabolism